Alanine and aspartate metabolism in Acinetobacter baumannii NIPH 24
Subsystem of AGORA2 Acinetobacter baumannii NIPH 24, a genome-scale metabolic model of Acinetobacter baumannii NIPH 24, version 2.01. It holds 10 reactions and 18 genes.

- L-alanine <=> D-alanine in the cytosol. Alanine Racemase (EC 5.1.1.1), encoded by 1217646.3.1333.peg or 1217646.3.3509.peg. Rhea 20252; KEGG R00401; MetaNetX MNXR95693.
- 2 D-alanine + ATP => ADP + D-Alanyl-D-alanine + H+ + phosphate in the cytosol. D-alanine--D-alanine ligase (EC 6.3.2.4), no gene assigned. MetaNetX MNXR614.
- D-alanine + FAD + H2O => FADH2 + Ammonium + Pyruvate in the cytosol. D-Amino acid dehydrogenase (EC 1.4.99.1), encoded by F996_RS12735 or F996_RS04630. MetaNetX MNXR82105.
- 2-methyl-3-oxopropanoate + L-alanine <=> (S)-3-aminoisobutyric acid + Pyruvate in the cytosol. ala-L[c]:3-oxopropanoate aminotransferase (EC 2.6.1.18), encoded by F996_RS11615. MetaNetX MNXR6030.
- N(omega)-(L-Arginino)succinate <=> L-arginine + Fumarate in the cytosol. Argininosuccinate Lyase (EC 4.3.2.1), encoded by 1217646.3.1020_25.peg or 1217646.3.3348_26.peg. Rhea 24023; KEGG R01086; MetaNetX MNXR95948.
- L-aspartate + ATP + L-citrulline => AMP + N(omega)-(L-Arginino)succinate + H+ + Diphosphate in the cytosol. Argininosuccinate Synthase (EC 6.3.4.5), encoded by 1217646.3.2487_23.peg. Rhea 10935; KEGG R01954; MetaNetX MNXR95949.
- L-aspartate + ATP + L-glutamine + H2O => AMP + L-asparagine + L-glutamate + H+ + Diphosphate in the cytosol. Asparagine Synthase (Glutamine-Hydrolysing) (EC 6.3.5.4), no gene assigned. Rhea 12231; KEGG R00578; MetaNetX MNXR96059.
- L-asparagine + H2O => L-aspartate + Ammonium in the cytosol. L-Asparagine Amidohydrolase / Cyanoamino Acid Metabolism / Nitrogen Metabolism Ec:3.5.1.1 Ec:3.5.1.38, encoded by 1217646.3.2103_15.peg or 1217646.3.3192_16.peg. MetaNetX MNXR81754.
- L-aspartate => Fumarate + Ammonium in the cytosol. L-aspartase (EC 4.3.1.1), encoded by F996_RS14390. Rhea 16604; KEGG R00490; MetaNetX MNXR96099.
- 2-Oxoglutarate + L-aspartate <=> L-glutamate + Oxaloacetate in the cytosol. Aspartate Transaminase (EC 2.6.1.1), encoded by 1217646.3.111.peg or 1217646.3.1218.peg or 1217646.3.1492.peg or 1217646.3.2135.peg or 1217646.3.2150.peg or 1217646.3.3406.peg or 1217646.3.43.peg. Rhea 21827; KEGG R00355; MetaNetX MNXR96079.

Genes: 1217646.3.1333.peg, 1217646.3.3509.peg, 1217646.3.1020_25.peg, 1217646.3.3348_26.peg, 1217646.3.2487_23.peg, F996_RS14390, 1217646.3.111.peg, 1217646.3.1218.peg, 1217646.3.1492.peg, 1217646.3.2135.peg, 1217646.3.2150.peg, 1217646.3.3406.peg, 1217646.3.43.peg, F996_RS12735, F996_RS04630, F996_RS11615, 1217646.3.2103_15.peg, 1217646.3.3192_16.peg